One subsystem of EMBL GEMs Pseudomonas massiliensis CB1, a genome-scale metabolic model of Pseudomonas massiliensis CB1: 17 reactions and 13 genes.
The model file names no subsystems; reactions are grouped by the subsystem or pathway that their identifiers have in BiGG, VMH, KEGG or MetaCyc, so a group may be only a fragment of its pathway.

1. Lysine oxygenase, EC 1.13.12.2
   L-Lysine + O2 → CO2 + H+ + H2O + 5-Aminopentanamide  (cytosol)
   Genes: WP_040259767.1

2. APENTAMAH, EC 3.5.1.30
   H2O + 5-Aminopentanamide → 5-Aminopentanoate + Ammonia  (cytosol)
   Genes: WP_040259766.1

3. 5-aminopentanoate:2-oxoglutarate aminotransferase, EC 2.6.1.48
   2-Oxoglutarate + 5-Aminopentanoate ⇌ L-Glutamate + 5-Oxopentanoate  (cytosol)
   Genes: WP_040259440.1 or WP_040263604.1

4. 2 aminoadipate transaminase, EC 2.6.1.39
   L-Glutamate + 2 Oxoadipate ⇌ 2-Oxoglutarate + L 2 Aminoadipate  (cytosol)

5. D Lysine2 oxoglutarate aminotransferase
   2-Oxoglutarate + D-Lysine ⇌ D-Glutamate + 6-Amino-2-oxohexanoate  (cytosol)
   Genes: WP_040261693.1

6. PPD2CSPp spontaneous cyclization reaction
   6-Amino-2-oxohexanoate ⇌ H2O + Delta1-Piperideine-2-carboxylate  (cytosol)

7. L PipecolateNADP 2 oxidoreductase, EC 1.5.1.21
   H+ + NADPH + Delta1-Piperideine-2-carboxylate → NADP+ + L-Pipecolate  (cytosol)

8. L Pipecolateoxygen 1 6 oxidoreductase, EC 1.5.3.7
   O2 + L-Pipecolate → H+ + Hydrogen peroxide + 2,3,4,5-Tetrahydropyridine-2-carboxylate  (cytosol)
   Genes: WP_040260292.1

9. AAPSAS, EC 1.2.1.31, 1.4.1.18
   H+ + H2O + 2,3,4,5-Tetrahydropyridine-2-carboxylate ⇌ L 2 Aminoadipate 6 semialdehyde  (cytosol)

10. L-aminoadipate-semialdehyde dehydrogenase (NADH), EC 1.2.1.31
   H2O + NAD+ + L 2 Aminoadipate 6 semialdehyde → 2 H+ + NADH + L 2 Aminoadipate  (cytosol)
   Genes: WP_040260293.1

11. D Lysinepyruvate aminotransferase
   Pyruvate + D-Lysine ⇌ D-Alanine + 6-Amino-2-oxohexanoate  (cytosol)
   Genes: WP_040261693.1

12. Glutarate-semialdehyde:NAD+ oxidoreductase, EC 1.2.1.20
   H2O + NAD+ + 5-Oxopentanoate → 2 H+ + NADH + Glutarate  (cytosol)
   Genes: WP_040259439.1 or WP_040261239.1 or WP_040263535.1

13. Glutaryl-CoA synthetase, EC 6.2.1.6
   ATP + CoA + Glutarate → ADP + Phosphate + Glutaryl-CoA  (cytosol)

14. Glutaryl-CoA dehydrogenase (citosol), EC 1.3.99.7
   FAD + H+ + Glutaryl-CoA → Crotonoyl-CoA + CO2 + FADH2  (cytosol)
   Genes: WP_040260511.1

15. Lysine racemase, EC 5.1.1.9
   L-Lysine ⇌ D-Lysine  (cytosol)

16. 2 Oxoadipatelipoamde 2 oxidoreductase decarboxylating and acceptor succinylating, EC 1.2.4.2
   H+ + 2 Oxoadipate + Lipoamide → CO2 + S-Glutaryldihydrolipoamide  (cytosol)
   Genes: WP_040262770.1

17. Glutaryl CoAdihydrolipoamide S succinyltransferase, EC 2.3.1.61
   CoA + S-Glutaryldihydrolipoamide → Dihydrolipoamide + Glutaryl-CoA  (cytosol)
   Genes: WP_040262768.1

Subsystem: Lysine metabolism